A KEGG organism pathway
Organism: Campylobacter fetus subsp. venerealis cfvi03/293 (Prokaryotes > Bacteria > Campylobacterota > Campylobacter)
Genes are placed on KEGG's reference pathway by orthology. The organism may not use every step.

Reaction sequence 1
(1) Phosphoenolpyruvate + D-Erythrose 4-phosphate => 2-Dehydro-3-deoxy-D-arabino-heptonate 7-phosphate. Phosphoenolpyruvate + D-Erythrose 4-phosphate + H2O <=> 2-Dehydro-3-deoxy-D-arabino-heptonate 7-phosphate + Orthophosphate (R01826, EC 2.5.1.54). Catalysed by 3-deoxy-7-phosphoheptulonate synthase: aroG (CFVI03293_0629).
(2) 2-Dehydro-3-deoxy-D-arabino-heptonate 7-phosphate => 3-Dehydroquinate. 2-Dehydro-3-deoxy-D-arabino-heptonate 7-phosphate <=> 3-Dehydroquinate + Orthophosphate (R03083, EC 4.2.3.4). Catalysed by 3-dehydroquinate synthase: aroB (CFVI03293_0895).
(3) 3-Dehydroquinate <=> 3-Dehydroshikimate. 3-Dehydroquinate <=> 3-Dehydroshikimate + H2O (R03084, EC 4.2.1.10). Catalysed by 3-dehydroquinate dehydratase II: aroD (CFVI03293_1539).
(4) 3-Dehydroshikimate <=> Shikimate. Shikimate + NADP+ <=> 3-Dehydroshikimate + NADPH + H+ (R02413, EC 1.1.1.25). Catalysed by shikimate dehydrogenase: aroE (CFVI03293_1135).
(5) Shikimate => Shikimate 3-phosphate. ATP + Shikimate <=> ADP + Shikimate 3-phosphate (R02412, EC 2.7.1.71). Catalysed by shikimate kinase: aroK (CFVI03293_1380).
(6) Shikimate 3-phosphate <=> 5-O-(1-Carboxyvinyl)-3-phosphoshikimate. Phosphoenolpyruvate + Shikimate 3-phosphate <=> Orthophosphate + 5-O-(1-Carboxyvinyl)-3-phosphoshikimate (R03460, EC 2.5.1.19). Catalysed by 3-phosphoshikimate 1-carboxyvinyltransferase: aroA (CFVI03293_1303).
(7) 5-O-(1-Carboxyvinyl)-3-phosphoshikimate => Chorismate. 5-O-(1-Carboxyvinyl)-3-phosphoshikimate <=> Chorismate + Orthophosphate (R01714, EC 4.2.3.5). Catalysed by chorismate synthase: aroC (CFVI03293_1761).

Reaction sequence 2
(1) Chorismate => Anthranilate. Chorismate + Ammonia <=> Anthranilate + Pyruvate + H2O (R00985, EC 4.1.3.27). Catalysed by anthranilate synthase component I: trpE (CFVI03293_0348); anthranilate synthase/phosphoribosyltransferase: trpDG (CFVI03293_0349). Alternatively: Chorismate + L-Glutamine <=> Anthranilate + Pyruvate + L-Glutamate (R00986, EC 4.1.3.27). Catalysed by anthranilate synthase component I: trpE; anthranilate synthase/phosphoribosyltransferase: trpDG.
(2) Anthranilate <=> N-(5-Phospho-D-ribosyl)anthranilate. N-(5-Phospho-D-ribosyl)anthranilate + Diphosphate <=> Anthranilate + 5-Phospho-alpha-D-ribose 1-diphosphate (R01073, EC 2.4.2.18). Catalysed by anthranilate synthase/phosphoribosyltransferase: trpDG.
(3) N-(5-Phospho-D-ribosyl)anthranilate <=> 1-(2-Carboxyphenylamino)-1-deoxy-D-ribulose 5-phosphate (R03509, EC 5.3.1.24). Catalysed by phosphoribosylanthranilate isomerase: trpF (CFVI03293_0350).
(4) 1-(2-Carboxyphenylamino)-1-deoxy-D-ribulose 5-phosphate <=> Indoleglycerol phosphate. 1-(2-Carboxyphenylamino)-1-deoxy-D-ribulose 5-phosphate <=> Indoleglycerol phosphate + CO2 + H2O (R03508, EC 4.1.1.48). Catalysed by indole-3-glycerol phosphate synthase: trpC (CFVI03293_0636).
(5) Indoleglycerol phosphate <=> L-Tryptophan. L-Serine + Indoleglycerol phosphate <=> L-Tryptophan + D-Glyceraldehyde 3-phosphate + H2O (R02722, EC 4.2.1.20). Catalysed by tryptophan synthase alpha chain: trpA (CFVI03293_0352); tryptophan synthase beta chain: trpB (CFVI03293_0351).

Reaction sequence 3
(1) Chorismate <=> Prephenate (R01715, EC 5.4.99.5). Catalysed by chorismate mutase / prephenate dehydratase: pheA (CFVI03293_0269).
(2) Prephenate <=> 3-(4-Hydroxyphenyl)pyruvate. Prephenate + NAD+ <=> 3-(4-Hydroxyphenyl)pyruvate + CO2 + NADH + H+ (R01728, EC 1.3.1.12). Catalysed by prephenate dehydrogenase: tyrA (CFVI03293_1534).
(3) 3-(4-Hydroxyphenyl)pyruvate <=> L-Tyrosine. L-Tyrosine + 2-Oxoglutarate <=> 3-(4-Hydroxyphenyl)pyruvate + L-Glutamate (R00734, EC 2.6.1.1, 2.6.1.9). Catalysed by aspartate aminotransferase: aspB (CFVI03293_0855); histidinol-phosphate aminotransferase: hisC (CFVI03293_0268).

Further reactions
Prephenate => Phenylpyruvate. Prephenate <=> Phenylpyruvate + H2O + CO2 (R01373, EC 4.2.1.51). Catalysed by chorismate mutase / prephenate dehydratase: pheA.
Phenylpyruvate <=> L-Phenylalanine. L-Phenylalanine + 2-Oxoglutarate <=> Phenylpyruvate + L-Glutamate (R00694, EC 2.6.1.1, 2.6.1.9). Catalysed by aspartate aminotransferase: aspB; histidinol-phosphate aminotransferase: hisC.
L-Arogenate => L-Phenylalanine. L-Arogenate <=> L-Phenylalanine + H2O + CO2 (R00691, EC 4.2.1.51). Catalysed by chorismate mutase / prephenate dehydratase: pheA.
Indoleglycerol phosphate <=> Indole. Indoleglycerol phosphate <=> Indole + D-Glyceraldehyde 3-phosphate (R02340, EC 4.2.1.20). Catalysed by tryptophan synthase alpha chain: trpA; tryptophan synthase beta chain: trpB.
Indole => L-Tryptophan. L-Serine + Indole <=> L-Tryptophan + H2O (R00674, EC 4.2.1.20). Catalysed by tryptophan synthase alpha chain: trpA; tryptophan synthase beta chain: trpB.

Compounds on the reference map, across all species
Phosphoenolpyruvate; L-Tryptophan; L-Phenylalanine; L-Tyrosine; Anthranilate; 5-Phospho-alpha-D-ribose 1-diphosphate; Phenylpyruvate; 3,4-Dihydroxybenzoate; Chorismate; Prephenate; D-Erythrose 4-phosphate; Quinate; D-Fructose 1,6-bisphosphate; L-Aspartate 4-semialdehyde; Indole; Shikimate; 3-Hydroxybenzoate; L-Arogenate; 3-Dehydroquinate; D-Fructose 1-phosphate; 3-(4-Hydroxyphenyl)pyruvate; 5-O-(1-Carboxyvinyl)-3-phosphoshikimate; 1-(2-Carboxyphenylamino)-1-deoxy-D-ribulose 5-phosphate; 3-Dehydroshikimate; Shikimate 3-phosphate; Indoleglycerol phosphate; N-(5-Phospho-D-ribosyl)anthranilate; 2-Dehydro-3-deoxy-D-arabino-heptonate 7-phosphate; 6-Deoxy-5-ketofructose 1-phosphate; 2-Amino-3,7-dideoxy-D-threo-hept-6-ulosonic acid; L-Homophenylalanine; 2-Oxo-4-phenylbutyric acid; 2-Benzylmalic acid; 3-Benzylmalic acid; (4R,5R)-4,5-Dihydroxycyclohexa-1(6),2-diene-1-carboxylate

The pathway described above: Phenylalanine, tyrosine and tryptophan biosynthesis - Campylobacter fetus subsp. venerealis cfvi03/293
KEGG pathway cfv00400
Class: Metabolism > Amino acid metabolism

Modules complete in this genome
Shikimate pathway, phosphoenolpyruvate + erythrose-4P => chorismate (M00022)
Tryptophan biosynthesis, chorismate => tryptophan (M00023)

Related pathways
Glycolysis / Gluconeogenesis; Pentose phosphate pathway; Ubiquinone and other terpenoid-quinone biosynthesis; Tyrosine metabolism; Phenylalanine metabolism; Tryptophan metabolism; Carbon fixation by Calvin cycle; Folate biosynthesis
